One subsystem of Lactobacillus reuteri strain UBA625 (Tjmoutinho/Lactobacillus), a genome-scale metabolic model of Limosilactobacillus reuteri: 4 reactions and 3 genes.
The model file names no subsystems; reactions are grouped by the subsystem or pathway that their identifiers have in BiGG, VMH, KEGG or MetaCyc, so a group may be only a fragment of its pathway.

reaction | equation | compartment | EC | gene rule | PMID
D-ribulose 5-phosphate formate-lyase (L-3,4-dihydroxybutan-2-one 4-phosphate-forming) | D-Ribulose5-phosphate => Formate + H+ + 3-4-dihydroxy-2-butanone4-phosphate | cytosol | 4.1.99.12 | (1598_._348_._peg_._1397 or 1598_._348_._peg_._496) and 1598_._348_._peg_._496 | -
GTP 7,8-8,9-dihydrolase (diphosphate-forming) | 3 H2O + GTP => PPi + Formate + 3 H+ + 2,5-Diamino-6-(5'-phosphoribosylamino)-4-pyrimidineone | cytosol | 3.5.4.25 | 1598_._348_._peg_._496 | -
ATP:riboflavin 5'-phosphotransferase | ATP + Riboflavin <=> ADP + FMN + H+ | cytosol | 2.7.1.26 | 1598_._348_._peg_._1193 and 1598_._348_._peg_._1193 | -
ATP:FMN adenylyltransferase | ATP + FMN => PPi + FAD | cytosol | 2.7.7.2 | 1598_._348_._peg_._1193 and 1598_._348_._peg_._1193 | -

Genes: 1598_._348_._peg_._1397, 1598_._348_._peg_._496, 1598_._348_._peg_._1193

Subsystem: Riboflavin metabolism